D-Alanine metabolism in Adlercreutzia equolifaciens (metagenomic species pangenome msp_0396)
Subsystem of Gut microbiome atlas model msp_0396, a genome-scale metabolic model of Adlercreutzia equolifaciens (metagenomic species pangenome msp_0396). It holds 3 reactions.
The model file names no subsystems; reactions are grouped by the subsystem or pathway that their identifiers have in BiGG, VMH, KEGG or MetaCyc, so a group may be only a fragment of its pathway.

reaction | equation | compartment | EC | gene rule | PMID
rxn00283: L-Alanine racemase | L-Alanine <-> D-Alanine | cytosol | 5.1.1.1 | - | -
rxn00851: D-AlanineD-Alanine ligase (ADP-forming) | ATP + 2 D-Alanine -> ADP + Phosphate + H+ + Ala-Ala | cytosol | 6.3.2.4 | - | -
rxn06227: D-Alanine:poly(ribitol phosphate) ligase (AMP-forming) | ATP + D-Alanine + (Ribitol phosphate)n <-> PPi + AMP + O-D-Alanyl-poly(ribitol phosphate) | cytosol | 6.1.1.13 | - | -